AGORA2 uncultured Ruminococcus sp ERR1022393: Fructose and mannose metabolism
Organism: uncultured Ruminococcus sp ERR1022393
12 reactions and 21 genes.

1. D-Fructose 1-Phosphate D-Glyceraldehyde-3-Phosphate-Lyase, EC 4.1.2.13
   D-Fructose 1-phosphate <-> Dihydroxyacetone phosphate + D-Glyceraldehyde  (cytosol)
   Genes: uncultured_Ruminococcus_sp_ERR1022393.RAST.CDS.3546 or uncultured_Ruminococcus_sp_ERR1022393.RAST.CDS.3260 or uncultured_Ruminococcus_sp_ERR1022393.RAST.CDS.3503
   Rhea 30854; KEGG R02568; MetaNetX MNXR99460

2. Rhamnulose-1-phosphate aldolase, EC 4.1.2.19
   L-Rhamnulose 1-phosphate <-> Dihydroxyacetone phosphate + (S)-lactaldehyde  (cytosol)
   Genes: uncultured_Ruminococcus_sp_ERR1022393.RAST.CDS.1539
   MetaNetX MNXR84117

3. L-fucose isomerase, EC 5.3.1.25
   L-fucose <-> L-fuculose  (cytosol)
   Genes: uncultured_Ruminococcus_sp_ERR1022393.RAST.CDS.4949
   MetaNetX MNXR2192

4. L-fuculokinase, EC 2.7.1.51
   ATP + L-fuculose -> ADP + L-Fuculose 1-phosphate + H+  (cytosol)
   Genes: uncultured_Ruminococcus_sp_ERR1022393.RAST.CDS.4621
   MetaNetX MNXR2193

5. GDP-D-Mannose Dehydratase, EC 4.2.1.47
   GDP-alpha-D-mannose(2-) -> GDP-4-dehydro-6-deoxy-alpha-D-mannose(2-) + H2O  (cytosol)
   Genes: uncultured_Ruminococcus_sp_ERR1022393.RAST.CDS.2835
   Rhea 23823; KEGG R00888; MetaNetX MNXR100377

6. mannitol-1-phosphate 5-dehydrogenase, EC 1.1.1.17
   D-Mannitol 1-phosphate + NAD+ <-> D-Fructose 6-phosphate + H+ + NADH  (cytosol)
   Genes: uncultured_Ruminococcus_sp_ERR1022393.RAST.CDS.5616
   MetaNetX MNXR83262

7. Mannose-6-Phosphate Isomerase, EC 5.3.1.8
   D-Mannose 6-phosphate <-> D-Fructose 6-phosphate  (cytosol)
   Genes: uncultured_Ruminococcus_sp_ERR1022393.RAST.CDS.993 or uncultured_Ruminococcus_sp_ERR1022393.RAST.CDS.1102
   KEGG R01819; MetaNetX MNXR101382

8. Alpha-galactosidase (EC 3.2.1.22)
   H2O + mannotriose (beta-1,4) <-> D-Galactose + Melibiose  (cytosol)
   Genes: uncultured_Ruminococcus_sp_ERR1022393.RAST.CDS.2681 or uncultured_Ruminococcus_sp_ERR1022393.RAST.CDS.4388 or uncultured_Ruminococcus_sp_ERR1022393.RAST.CDS.5637 or uncultured_Ruminococcus_sp_ERR1022393.RAST.CDS.3706 or uncultured_Ruminococcus_sp_ERR1022393.RAST.CDS.4861
   MetaNetX MNXR79744

9. Phosphomannomutase, EC 5.4.2.8
   D-Mannose 1-phosphate <-> D-Mannose 6-phosphate  (cytosol)
   Genes: uncultured_Ruminococcus_sp_ERR1022393.RAST.CDS.2447 or uncultured_Ruminococcus_sp_ERR1022393.RAST.CDS.5911 or uncultured_Ruminococcus_sp_ERR1022393.RAST.CDS.927
   Rhea 11143; KEGG R01818; MetaNetX MNXR101729

10. L-rhamnose isomerase, EC 5.3.1.14
   L-Rhamnose <-> L-Rhamnulose  (cytosol)
   Genes: uncultured_Ruminococcus_sp_ERR1022393.RAST.CDS.2400
   MetaNetX MNXR4630

11. xylose isomerase, EC 5.3.1.5
   D-glucose <-> D-Fructose  (cytosol)
   Genes: uncultured_Ruminococcus_sp_ERR1022393.RAST.CDS.933
   MetaNetX MNXR93649

12. Hexokinase (D-Fructose:ATP), EC 2.7.1.1, 2.7.1.4
   ATP + D-Fructose -> ADP + D-Fructose 6-phosphate + H+  (cytosol)
   Genes: uncultured_Ruminococcus_sp_ERR1022393.RAST.CDS.1125
   KEGG R00867; MetaNetX MNXR100614

Genes: uncultured_Ruminococcus_sp_ERR1022393.RAST.CDS.3546, uncultured_Ruminococcus_sp_ERR1022393.RAST.CDS.3260, uncultured_Ruminococcus_sp_ERR1022393.RAST.CDS.3503, uncultured_Ruminococcus_sp_ERR1022393.RAST.CDS.4949, uncultured_Ruminococcus_sp_ERR1022393.RAST.CDS.4621, uncultured_Ruminococcus_sp_ERR1022393.RAST.CDS.2835, uncultured_Ruminococcus_sp_ERR1022393.RAST.CDS.1125, uncultured_Ruminococcus_sp_ERR1022393.RAST.CDS.5616, uncultured_Ruminococcus_sp_ERR1022393.RAST.CDS.993, uncultured_Ruminococcus_sp_ERR1022393.RAST.CDS.1102, uncultured_Ruminococcus_sp_ERR1022393.RAST.CDS.2681, uncultured_Ruminococcus_sp_ERR1022393.RAST.CDS.4388, uncultured_Ruminococcus_sp_ERR1022393.RAST.CDS.5637, uncultured_Ruminococcus_sp_ERR1022393.RAST.CDS.3706, uncultured_Ruminococcus_sp_ERR1022393.RAST.CDS.4861, uncultured_Ruminococcus_sp_ERR1022393.RAST.CDS.2447, uncultured_Ruminococcus_sp_ERR1022393.RAST.CDS.5911, uncultured_Ruminococcus_sp_ERR1022393.RAST.CDS.927, uncultured_Ruminococcus_sp_ERR1022393.RAST.CDS.2400, uncultured_Ruminococcus_sp_ERR1022393.RAST.CDS.1539, uncultured_Ruminococcus_sp_ERR1022393.RAST.CDS.933